AGORA2 Enterococcus faecium UAA1280: Pentose phosphate pathway
Organism: Enterococcus faecium UAA1280
24 reactions and 23 genes.

reaction | equation | compartment | EC | gene rule | PMID
Deoxyribokinase | ATP + 2-deoxy-D-ribose => 2-deoxy-D-ribose 5-phosphate(2-) + ADP + H+ | cytosol | 2.7.1.15 | UA3_RS02200 | -
2-Deoxy-D-ribose-5-phosphate acetaldehyde-lyase | 2-deoxy-D-ribose 5-phosphate(2-) <=> Acetaldehyde + Glyceraldehyde 3-phosphate | cytosol | 4.1.2.4 | UA3_RS00325 | -
2-dehydro-3-deoxy-D-gluconate-6-phosphate | 2-Dehydro-3-deoxy-D-gluconate 6-phosphate <=> Glyceraldehyde 3-phosphate + Pyruvate | cytosol | 4.1.2.14 | 1158553.3.256_1.peg | -
Transketolase | alpha-D-Ribose 5-phosphate + D-xylulose 5-phosphate(2-) <=> Glyceraldehyde 3-phosphate + Sedoheptulose 7-phosphate | cytosol | 2.2.1.1 | 1158553.3.1603_42.peg | -
Transketolase | D-Erythrose 4-phosphate + D-xylulose 5-phosphate(2-) <=> D-Fructose 6-phosphate + Glyceraldehyde 3-phosphate | cytosol | 2.2.1.1 | 1158553.3.1603_42.peg | -
ATPSedoheptulose 7-phosphate 1-phosphotransferase | ATP + Sedoheptulose 7-phosphate => ADP + H+ + Sedoheptulose 1,7-bisphosphate | cytosol | 2.7.1.11 | UA3_RS11575 | -
Sedoheptulose 1,7-bisphosphate D-glyceraldehyde-3-phosphate-lyase | Sedoheptulose 1,7-bisphosphate <=> Dihydroxyacetone phosphate + D-Erythrose 4-phosphate | cytosol | 4.1.2.13 | UA3_RS10510 or UA3_RS01765 | -
2-Deoxy-D-Ribose 1-Phosphate 1, 5-Phosphomutase Ec:5.4.2.7 | 2-Deoxy-D-ribose 1-phosphate <=> 2-deoxy-D-ribose 5-phosphate(2-) | cytosol | 5.4.2.7 | UA3_RS00355 | -
beta-D-Glucose-6-phosphateNADP+ 1-oxoreductase | beta-D-glucose 6-phosphate + NADP+ <=> 6-phospho-D-glucono-1,5-lactone + H+ + NADPH | cytosol | 1.1.1.49 | 1158553.3.2743_46.peg | -
6-Phosphogluconolactonase | 6-phospho-D-glucono-1,5-lactone + H2O => 6-Phospho-D-gluconate + H+ | cytosol | 3.1.1.31 | 1158553.3.2075_32.peg | -
Phosphogluconate Dehydrogenase | 6-Phospho-D-gluconate + NADP+ => CO2 + NADPH + D-ribulose 5-phosphate(2-) | cytosol | 1.1.1.351, 1.1.1.44 | 1158553.3.1407_18.peg or 1158553.3.2877_18.peg | -
Ribulose 5-Phosphate 3-Epimerase | D-ribulose 5-phosphate(2-) <=> D-xylulose 5-phosphate(2-) | cytosol | 5.1.3.1 | UA3_RS14895 or UA3_RS12750 | -
D-Xylulose 5-phosphate D-glyceraldehyde-3-phosphate-lyase | phosphate + D-xylulose 5-phosphate(2-) => Acetyl phosphate + Glyceraldehyde 3-phosphate + H2O | cytosol | 4.1.2.22 | UA3_RS05910 | -
Ribose-5-Phosphate Isomerase | alpha-D-Ribose 5-phosphate <=> D-ribulose 5-phosphate(2-) | cytosol | 5.3.1.6 | 1158553.3.80_39.peg | -
glucose 6-phosphate dehydrogenase | D-Glucose 6-phosphate + NADP+ => 6-phospho-D-glucono-1,5-lactone + H+ + NADPH | cytosol | - | 1158553.3.2743_46.peg | -
gluconokinase | ATP + D-gluconate => 6-Phospho-D-gluconate + ADP + H+ | cytosol | 2.7.1.12 | UA3_RS14240 | -
beta-D-Glucose:NAD+ 1-oxoreductase | beta D-glucose + NAD+ <=> Gluconolactone + H+ + NADH | cytosol | 1.1.1.47 | 1158553.3.1215_16.peg or 1158553.3.1432_16.peg | -
beta-D-Glucose:NADP+ 1-oxoreductase | beta D-glucose + NADP+ <=> Gluconolactone + H+ + NADPH | cytosol | 1.1.1.47 | 1158553.3.1215_16.peg or 1158553.3.1432_16.peg | -
Phosphopentomutase | alpha-D-Ribose 1-phosphate <=> alpha-D-Ribose 5-phosphate | cytosol | 5.4.2.-, 5.4.2.2, 5.4.2.7 | UA3_RS00355 | -
Phosphoribosylpyrophosphate Synthetase | ATP + alpha-D-Ribose 5-phosphate <=> AMP + H+ + 5-Phospho-alpha-D-ribose 1-diphosphate | cytosol | 2.7.6.1 | UA3_RS02645 or UA3_RS14815 | -
Ribokinase | ATP + D-ribose => ADP + H+ + alpha-D-Ribose 5-phosphate | cytosol | 2.7.1.15 | UA3_RS02200 | -
D-Ribulokinase | ATP + D-ribulose => ADP + H+ + D-ribulose 5-phosphate(2-) | cytosol | 2.7.1.47 | UA3_RS13060 | -
L-ribulokinase (L-ribulose) | ATP + L-Ribulose => ADP + H+ + L-Ribulose 5-phosphate | cytosol | 2.7.1.16 | UA3_RS13060 | -
Xylulokinase | ATP + D-xylulose => ADP + H+ + D-xylulose 5-phosphate(2-) | cytosol | 2.7.1.17 | UA3_RS14560 | -

Genes: UA3_RS02200, UA3_RS00325, 1158553.3.256_1.peg, UA3_RS10510, UA3_RS01765, 1158553.3.2743_46.peg, 1158553.3.1407_18.peg, 1158553.3.2877_18.peg, UA3_RS14240, 1158553.3.1215_16.peg, 1158553.3.1432_16.peg, UA3_RS11575, 1158553.3.2075_32.peg, UA3_RS00355, UA3_RS02645, UA3_RS14815, UA3_RS13060, UA3_RS14895, UA3_RS12750, 1158553.3.80_39.peg, 1158553.3.1603_42.peg, UA3_RS05910, UA3_RS14560